NAD biosynthesis in Saccharomyces cerevisiae
Subsystem of Lahtvee2016 - Automatically generated model for S. cerevisiae - osmo600_1 (BioModels MODEL1511100015), a genome-scale metabolic model of Saccharomyces cerevisiae. It holds 4 reactions.

1. Purine-nucleoside phosphorylase, EC 2.4.2.1
   adenosine + phosphate ⇌ alpha-D-ribose 1-phosphate + adenine  (cytosol)

2. Purine-nucleoside phosphorylase, EC 2.4.2.1
   guanosine + phosphate ⇌ alpha-D-ribose 1-phosphate + guanine  (cytosol)

3. NADH kinase POS5, mitochondrial, EC 2.7.1.86
   ATP + NAD(+) → ADP + NADP(+)  (cytosol)

4. NADP phosphatase, EC 3.1.2.-
   NADP(+) + H2O → NAD(+) + phosphate  (cytosol)